Purine metabolism in Renibacterium salmoninarum ATCC 33209
Subsystem of KBase model GCF_000018885.1, a genome-scale metabolic model of Renibacterium salmoninarum ATCC 33209. It holds 46 reactions and 34 genes.
The model file names no subsystems; reactions are grouped by the subsystem or pathway that their identifiers have in BiGG, VMH, KEGG or MetaCyc, so a group may be only a fragment of its pathway.

- ATP + AMP + H+ <=> 2 ADP in the cytosol. ATP:AMP phosphotransferase (EC 2.7.4.3), encoded by RSAL33209_RS09475. KEGG R00127.
- H+ + 5'-Phosphoribosyl-4-carboxy-5-aminoimidazole => CO2 + AIR in the cytosol. 1-(5-Phospho-D-ribosyl)-5-amino-4-imidazolecarboxylate carboxy-lyase (EC 4.1.1.21), encoded by (RSAL33209_RS13305 and RSAL33209_RS13300) or RSAL33209_RS13300 or RSAL33209_RS13305. KEGG R04209.
- ATP + 5'-Phosphoribosylformylglycinamidine <=> ADP + Phosphate + H+ + AIR in the cytosol. 2-(Formamido)-N1-(5-phosphoribosyl)acetamidine cyclo-ligase (ADP-forming) (EC 6.3.3.1), encoded by RSAL33209_RS08165. KEGG R04208.
- 5-Hydroxy-2-oxo-4-ureido-2,5-dihydro-1H-imidazole-5-carboxylate => CO2 + (R)-Allantoin in the cytosol. rxn04457, no gene assigned. KEGG R06605.
- H2O + Adenosine <=> D-Ribose + Adenine in the cytosol. Adenosine ribohydrolase (EC 3.2.2.1, 3.2.2.7, 3.2.2.8), encoded by RSAL33209_RS04005 and RSAL33209_RS14070. KEGG R01245.
- H2O + Xanthosine <=> D-Ribose + XAN in the cytosol. Xanthosine ribohydrolase (EC 3.2.2.1, 3.2.2.8), encoded by RSAL33209_RS04005 and RSAL33209_RS14070. KEGG R02143.
- H2O + Inosine <=> D-Ribose + HYXN in the cytosol. Inosine ribohydrolase (EC 3.2.2.1, 3.2.2.2, 3.2.2.8), encoded by RSAL33209_RS04005 and RSAL33209_RS14070. KEGG R01770.
- H2O + Guanosine <=> D-Ribose + Guanine in the cytosol. Guanosine ribohydrolase (EC 3.2.2.1, 3.2.2.8), encoded by RSAL33209_RS04005 and RSAL33209_RS14070. KEGG R01677.
- Phosphate + Guanosine <=> Guanine + Ribose 1-phosphate in the cytosol. guanosine:phosphate alpha-D-ribosyltransferase (EC 2.4.2.1, 2.4.2.15), encoded by RSAL33209_RS13040. KEGG R02147.
- PRPP + Guanine => PPi + H+ + GMP in the cytosol. GMP:diphosphate 5-phospho-alpha-D-ribosyltransferase (EC 2.4.2.22, 2.4.2.7, 2.4.2.8), encoded by RSAL33209_RS14145. KEGG R01229.
- ATP + H+ + GMP <=> ADP + GDP in the cytosol. ATP:GMP phosphotransferase (EC 2.7.4.8), encoded by RSAL33209_RS08640. KEGG R00332.
- Phosphate + Deoxyguanosine <=> Guanine + deoxyribose-1-phosphate in the cytosol. Deoxyguanosine:orthophosphate ribosyltransferase (EC 2.4.2.1, 2.4.2.4), encoded by RSAL33209_RS13040. KEGG R01969.
- Phosphate + Deoxyadenosine <=> Adenine + deoxyribose-1-phosphate in the cytosol. Deoxyadenosine:orthophosphate ribosyltransferase (EC 2.4.2.1), encoded by RSAL33209_RS13040. KEGG R02557.
- PRPP + Adenine => PPi + AMP + H+ in the cytosol. AMP:diphosphate phospho-D-ribosyltransferase (EC 2.4.2.7, 2.4.2.8), encoded by RSAL33209_RS03420. KEGG R00190.
- Phosphate + Adenosine <=> Adenine + Ribose 1-phosphate in the cytosol. Adenosine:phosphate alpha-D-ribosyltransferase (EC 2.4.2.1), encoded by RSAL33209_RS13040. KEGG R01561.
- Phosphate + Inosine <=> HYXN + Ribose 1-phosphate in the cytosol. inosine:phosphate alpha-D-ribosyltransferase (EC 2.4.2.1, 2.4.2.15), encoded by RSAL33209_RS13040. KEGG R01863.
- PRPP + HYXN => PPi + H+ + IMP in the cytosol. IMP:diphosphate phospho-D-ribosyltransferase (EC 2.4.2.8), encoded by RSAL33209_RS14145. KEGG R01132.
- GTP + L-Aspartate + IMP => Phosphate + GDP + 2 H+ + Adenylosuccinate in the cytosol. IMP:L-aspartate ligase (GDP-forming) (EC 6.3.4.4), encoded by RSAL33209_RS14900. KEGG R01135.
- Adenylosuccinate <=> AMP + Fumarate in the cytosol. N6-(1,2-dicarboxyethyl)AMP AMP-lyase (fumarate-forming) (EC 4.3.2.2), encoded by RSAL33209_RS02640. KEGG R01083.
- SAICAR <=> H+ + Fumarate + AICAR in the cytosol. 1-(5'-Phosphoribosyl)-5-amino-4-(N-succinocarboxamide)-imidazole AMP-lyase (EC 4.3.2.2), encoded by RSAL33209_RS02640. KEGG R04559.
- 10-Formyltetrahydrofolate + AICAR <=> Tetrahydrofolate + FAICAR in the cytosol. 10-Formyltetrahydrofolate:5'-phosphoribosyl-5-amino-4-imidazolecarboxamide formyltransferase (EC 2.1.2.3), encoded by RSAL33209_RS01000. KEGG R04560.
- 10-Formyltetrahydrofolate + GAR <=> H+ + Tetrahydrofolate + N-Formyl-GAR in the cytosol. 10-Formyltetrahydrofolate:5'-phosphoribosylglycinamide formyltransferase (EC 2.1.2.2), encoded by RSAL33209_RS00960. KEGG R04325.
- H2O + ATP + L-Glutamine + N-Formyl-GAR => ADP + Phosphate + L-Glutamate + H+ + 5'-Phosphoribosylformylglycinamidine in the cytosol. 5'-Phosphoribosylformylglycinamide:L-glutamine amido-ligase (ADP-forming) (EC 6.3.5.3), encoded by RSAL33209_RS14825 and RSAL33209_RS14835 and RSAL33209_RS14830. KEGG R04463.
- H2O + IMP <=> FAICAR in the cytosol. IMP 1,2-hydrolase (decyclizing) (EC 2.1.2.3, 3.5.4.10), encoded by RSAL33209_RS01000. KEGG R01127.
- H2O + NAD + IMP <=> NADH + H+ + XMP in the cytosol. IMP:NAD+ oxidoreductase (EC 1.1.1.205), encoded by RSAL33209_RS07715 and RSAL33209_RS06030. KEGG R01130.
- ATP + NH3 + XMP => PPi + AMP + 3 H+ + GMP in the cytosol. Xanthosine-5'-phosphate:ammonia ligase (AMP-forming) (EC 6.3.4.1, 6.3.5.2), no gene assigned. KEGG R01230.
- Phosphate + Deoxyinosine <=> HYXN + deoxyribose-1-phosphate in the cytosol. Deoxyinosine:orthophosphate ribosyltransferase (EC 2.4.2.1, 2.4.2.4), encoded by RSAL33209_RS13040. KEGG R02748.
- Phosphate + Xanthosine <=> XAN + Ribose 1-phosphate in the cytosol. Xanthosine:orthophosphate ribosyltransferase (EC 2.4.2.-, 2.4.2.1), encoded by RSAL33209_RS13040. KEGG R02297.
- PRPP + XAN => PPi + H+ + XMP in the cytosol. XMP:pyrophosphate phosphoribosyltransferase (EC 2.4.2.22, 2.4.2.8), encoded by RSAL33209_RS14145. KEGG R02142.
- H2O + L-Glutamine + PRPP => PPi + L-Glutamate + H+ + 5-Phosphoribosylamine in the cytosol. 5-phosphoribosylamine:diphosphate phospho-alpha-D-ribosyltransferase (glutamate-amidating) (EC 2.4.2.14), encoded by RSAL33209_RS08160. KEGG R01072.
- ATP + Glycine + 5-Phosphoribosylamine => ADP + Phosphate + H+ + GAR in the cytosol. 5-Phospho-D-ribosylamine:glycine ligase (ADP-forming) (EC 6.3.4.13), encoded by RSAL33209_RS08140. KEGG R04144.
- ATP + GDP <=> ADP + GTP in the cytosol. ATP:GDP phosphotransferase (EC 2.7.4.6), encoded by RSAL33209_RS14315. KEGG R00330.
- ATP + H+ + dGMP <=> ADP + dGDP in the cytosol. ATP:(d)GMP phosphotransferase (EC 2.7.4.12, 2.7.4.8), encoded by RSAL33209_RS08640. KEGG R02090.
- ATP + dGDP <=> ADP + dGTP in the cytosol. ATP:dGDP phosphotransferase (EC 2.7.4.6), encoded by RSAL33209_RS14315. KEGG R01857.
- ATP + L-Aspartate + 5'-Phosphoribosyl-4-carboxy-5-aminoimidazole => ADP + Phosphate + H+ + SAICAR in the cytosol. 1-(5-Phosphoribosyl)-5-amino-4-carboxyimidazole:L-aspartate ligase (ADP-forming) (EC 6.3.2.6), encoded by RSAL33209_RS08135. KEGG R04591.
- ATP + IDP <=> ADP + ITP in the cytosol. ATP:IDP phosphotransferase (EC 2.7.4.6), encoded by RSAL33209_RS14315. KEGG R00722.
- H2O + ADPribose => AMP + 2 H+ + ribose-5-phosphate in the cytosol. ADPribose ribophosphohydrolase (EC 3.6.1.-, 3.6.1.13, 3.6.1.21), encoded by RSAL33209_RS15385 and RSAL33209_RS03495. KEGG R01054_C00117xC03736.
- ADP + trdrd => H2O + dADP + trdox in the cytosol. 2'-Deoxyadenosine 5'-diphosphate:oxidized-thioredoxin 2'-oxidoreductase (EC 1.17.4.1), encoded by RSAL33209_RS15320 and RSAL33209_RS15310 and RSAL33209_RS01765 and RSAL33209_RS15315. KEGG R02017.
- ATP + H+ + dAMP <=> ADP + dADP in the cytosol. ATP:dAMP phosphotransferase (EC 2.7.4.11, 2.7.4.3), encoded by RSAL33209_RS09475. KEGG R01547.
- ATP + dADP <=> ADP + dATP in the cytosol. ATP:dADP phosphotransferase (EC 2.7.4.6), encoded by RSAL33209_RS14315. KEGG R01137.
- ATP + Sulfate <=> PPi + APS in the cytosol. ATP:sulfate adenylyltransferase (EC 2.7.7.4), encoded by RSAL33209_RS11600. KEGG R00529.
- ATP + GTP <=> AMP + 2 H+ + Guanosine 5'-triphosphate,3'-diphosphate in the cytosol. ATP:GTP 3'-diphosphotransferase (EC 2.7.6.5), encoded by RSAL33209_RS08810. KEGG R00429.
- ATP => PPi + H+ + cAMP in the cytosol. ATP diphosphate-lyase (cyclizing; 3',5'-cyclic-AMP-forming) (EC 4.6.1.1), encoded by (RSAL33209_RS12710 and RSAL33209_RS12965) or (RSAL33209_RS12710 and RSAL33209_RS12965). KEGG R00089.
- GDP + trdrd => H2O + dGDP + trdox in the cytosol. 2'-Deoxyguanosine 5'-diphosphate:oxidized-thioredoxin 2'-oxidoreductase (EC 1.17.4.1), encoded by RSAL33209_RS15320 and RSAL33209_RS15310 and RSAL33209_RS01765 and RSAL33209_RS15315. KEGG R02019.
- H2O + H+ + Deoxyadenosine => NH3 + Deoxyinosine in the cytosol. Deoxyadenosine aminohydrolase (EC 3.5.4.4), encoded by RSAL33209_RS01360. KEGG R02556.
- H2O + H+ + Adenosine => NH3 + Inosine in the cytosol. Adenosine aminohydrolase (EC 3.5.4.4), encoded by RSAL33209_RS01360. KEGG R01560.